Path2Models BMID000000142648: Reactions with no subsystem
Organism: Fibrobacter succinogenes (strain ATCC 19169 / S85)
13 reactions and 23 genes.

reaction | equation | compartment | EC | gene rule | PMID
succinate:acceptor oxidoreductase | AH2 + fumarate(2-) <=> succinate(2-) + an oxidized electron acceptor | intracellular | 1.3.99.1 | FSU_3060 or FSU_3061 or FSU_3062 | -
O3-acetyl-L-serine:thiosulfate 2-amino-2-carboxyethyltransferase (reducing, L-cysteine-forming) | H(+) + thioredoxin + trioxidosulfanidosulfate(1-) + O-acetyl-L-serine zwitterion <=> thioredoxin disulfide + acetate + L-cysteine zwitterion + HSO(3)(-) | intracellular | 2.5.1.47, 2.5.1.49, 4.2.99.8 | FSU_0912 or FSU_1527 or FSU_1538 or FSU_0558 or FSU_0565 or FSU_1526 or FSU_1584 | -
R07462 | C15814 <=> C15815 | intracellular | 2.7.7.73 | FSU_0171 | -
R07465 | 2-iminoacetate + C15815 + L-tyrosine zwitterion <=> 4-methyl-5-(2-phosphonatooxyethyl)thiazole(2-) | intracellular | - | FSU_0172 | -
R07464 | 4-methyl-5-(2-phosphonatooxyethyl)thiazole(2-) <=> C15815 + 1-deoxy-D-xylulose 5-phosphate(2-) + L-tyrosine zwitterion | intracellular | - | FSU_0172 or FSU_0173 | -
Cystathionine L-homocysteine-lyase (deaminating) | H2O + cystathionine <=> homocysteine zwitterion + NH4(+) + pyruvate | intracellular | 4.4.1.8 | FSU_1537 or FSU_1556 | -
2-Acetolactate pyruvate-lyase (carboxylating) | pyruvate + 2-Hydroxyethyl-ThPP <=> H(+) + 2-acetyllactate + Thiamine diphosphate | intracellular | 2.2.1.6 | FSU_3283 or FSU_3284 | -
pyruvate:NAD+ 2-oxidoreductase (CoA-acetylating) | CoA + pyruvate + NAD(+) <=> NADH(2-) + CO(2) + acetyl-CoA(4-) | intracellular | 1.2.1.-, 1.2.1.51, 1.2.4.1, 1.8.1.4, 2.3.1.12 | FSU_1495 | -
RXN-13158.c | NAD(+) + (2R,3S)-3-isopropylmalate(2-) <=> NADH(2-) + CO(2) + 4-methyl-2-oxopentanoate | intracellular | 1.1.1.85 | FSU_3213 | -
citrate hydroxymutase | isocitrate(3-) <=> citrate | intracellular | 4.2.1.3 | FSU_0588 | -
squalene synthase | H(+) + 2 Farnesyl diphosphate + NADPH <=> 2 diphosphate(3-) + squalene + NADP(+) | intracellular | 2.5.1.21 | FSU_0391 | -
3-isopropylmalate dehydratase | (2S)-2-isopropylmalate(2-) <=> (2R,3S)-3-isopropylmalate(2-) | intracellular | 4.2.1.33 | FSU_0466 or FSU_0467 | -
BIOMASS_REACTION | glycine + L-tyrosine zwitterion + L-aspartate(1-) + L-lysinium(1+) + L-threonine zwitterion + L-isoleucine zwitterion + L-leucine zwitterion + L-valine zwitterion + L-argininium(1+) + L-asparagine zwitterion + glutamate(1-) + L-glutamine zwitterion + L-proline + L-histidine zwitterion + L-alanine zwitterion + L-serine + L-cysteine zwitterion + L-methionine zwitterion + L-phenylalanine + L-tryptophan zwitterion + AMP + GMP(3-) + CMP + UMP(2-) + dAMP + dGMP(2-) + dCMP(2-) + dTMP + glycogen + ATP => ADP + phosphate + biomass | biomass | - | - | -

Genes: FSU_3060, FSU_3061, FSU_3062, FSU_0912, FSU_1527, FSU_1538, FSU_0558, FSU_0565, FSU_1526, FSU_1584, FSU_3283, FSU_3284, FSU_0172, FSU_0173, FSU_0171, FSU_1537, FSU_1556, FSU_0588, FSU_0391, FSU_1495, FSU_3213, FSU_0466, FSU_0467